One subsystem of SRR9219851.asm1 (Gibbons-Lab/2021_microbiome_course_data), a genome-scale metabolic model of an organism or community that the file does not name: 5 reactions and 15 genes.
The model file names no subsystems; reactions are grouped by the subsystem or pathway that their identifiers have in BiGG, VMH, KEGG or MetaCyc, so a group may be only a fragment of its pathway.

1. CELLBpts_2
   Cellobiose [extracellular space] + 2 H+ [cytosol] + Phosphoenolpyruvate [cytosol] => Cellobiose 6 phosphate C12H21O14P [cytosol] + Pyruvate [cytosol]
   Genes: k141_319_27 or (k141_319_27 and k141_319_28) or (k141_19_5 and k141_19_7 and k141_319_27) or (k141_19_6 and k141_19_7 and k141_319_26)

2. DACHpts
   Diacetylchitobiose [extracellular space] + Phosphoenolpyruvate [cytosol] => Diacetylchitobiose-6-phosphate [cytosol] + Pyruvate [cytosol]
   Genes: k141_19_5 and k141_19_6 and k141_319_28

3. GLCADpts
   Alpha D-glucose [extracellular space] + Phosphoenolpyruvate [cytosol] => Alpha-D-glucose 6 phosphate [cytosol] + Pyruvate [cytosol]
   Genes: k141_101_26 or k141_233_3 or (k141_233_3 and k141_65_15) or (k141_332_59 and k141_65_15)

4. D-sorbitol transport via PEP:Pyr PTS
   Phosphoenolpyruvate [cytosol] + D-Sorbitol [extracellular space] => Pyruvate [cytosol] + D-Sorbitol 6-phosphate [cytosol]
   Genes: k141_65_14 or (k141_174_43 and k141_174_44) or (k141_174_42 and k141_174_43 and k141_174_44)

5. TGTpts
   Phosphoenolpyruvate [cytosol] + Tagatose [extracellular space] => Pyruvate [cytosol] + D-Tagatose 6-phosphate [cytosol]
   Genes: k141_145_24

Subsystem: PEP-dependent transporter